Oxidative Phosphorylation in Achromobacter xylosoxidans
Subsystem of Achromobacter xylosoxidans GCA_016728825.1 (cristalzucsd/Achromobacter_xylosoxidans), a genome-scale metabolic model of Achromobacter xylosoxidans. It holds 31 reactions and 74 genes.
The model file names no subsystems; reactions are grouped by the subsystem or pathway that their identifiers have in BiGG, VMH, KEGG or MetaCyc, so a group may be only a fragment of its pathway.

- Glycerol 3-phosphate + Ubiquinone-8 => Dihydroxyacetone phosphate + Ubiquinol-8 in the cytoplasm. Glycerol-3-phosphate dehydrogenase (ubiquinone-8), encoded by G_QQV11912__46__1 [QQV11912.1] or G_QQV12987__46__1 [QQV12987.1].
- H+ + Oxidized thioredoxin + NADPH => NADP+ + Reduced thioredoxin in the cytoplasm. Thioredoxin reductase (NADPH) (EC 1.8.1.9, 1.6.4.5), encoded by G_QQV15443__46__1 [QQV15443.1] or G_QQV16272__46__1 [QQV16272.1] or G_QQV11931__46__1 [QQV11931.1] or G_QQV11962__46__1 [QQV11962.1].
- H+ + Ubiquinone-8 + NADH => NAD+ + Ubiquinol-8 in the cytoplasm. NADH dehydrogenase (ubiquinone-8 ), encoded by G_QQV14316__46__1 [QQV14316.1] or (G_QQV16384__46__1 [QQV16384.1] and G_QQV16385__46__1 [QQV16385.1] and G_QQV16386__46__1 [QQV16386.1] and G_QQV16387__46__1 [QQV16387.1] and G_QQV16388__46__1 [QQV16388.1] and G_QQV16389__46__1 [QQV16389.1] and G_QQV16390__46__1 [QQV16390.1] and G_QQV16391__46__1 [QQV16391.1] and G_QQV16392__46__1 [QQV16392.1] and G_QQV16393__46__1 [QQV16393.1] and G_QQV16394__46__1 [QQV16394.1] and G_QQV16395__46__1 [QQV16395.1] and G_QQV16396__46__1 [QQV16396.1]).
- 2 H+ [periplasm] + NADP+ [cytoplasm] + NADH [cytoplasm] => 2 H+ [cytoplasm] + NAD+ [cytoplasm] + NADPH [cytoplasm]. NAD(P) transhydrogenase (periplasm) (EC 1.6.1.1), encoded by G_QQV16884__46__1 [QQV16884.1] and G_QQV16886__46__1 [QQV16886.1].
- 4 H+ [periplasm] + ADP [cytoplasm] + Phosphate [cytoplasm] <=> 3 H+ [cytoplasm] + ATP [cytoplasm] + H2O [cytoplasm]. ATP synthase (four protons for one ATP) (periplasm) (EC 3.6.3.14), encoded by G_QQV15464__46__1 [QQV15464.1] and G_QQV15464__46__1 [QQV15464.1] and G_QQV15464__46__1 [QQV15464.1] and G_QQV15467__46__1 [QQV15467.1] and G_QQV15468__46__1 [QQV15468.1] and G_QQV15468__46__1 [QQV15468.1] and (G_QQV15470__46__1 [QQV15470.1] or G_QQV15470__46__1 [QQV15470.1]) and G_QQV15471__46__1 [QQV15471.1].
- 2 H+ [cytoplasm] + 0.5 O2 [cytoplasm] + Ubiquinol-8 [cytoplasm] => 2 H+ [periplasm] + H2O [cytoplasm] + Ubiquinone-8 [cytoplasm]. Cytochrome oxidase bd (ubiquinol-8: 2 protons) (periplasm), encoded by (G_QQV16093__46__1 [QQV16093.1] or G_QQV14431__46__1 [QQV14431.1] or G_QQV14785__46__1 [QQV14785.1]) and (G_QQV16094__46__1 [QQV16094.1] or G_QQV14432__46__1 [QQV14432.1] or G_QQV14784__46__1 [QQV14784.1]) and G_QQV14783__46__1 [QQV14783.1].
- Ubiquinone-8 + L-Lactate => Ubiquinol-8 + Pyruvate in the cytoplasm. L-Lactate dehydrogenase (ubiquinone) (EC 1.1.2.3), encoded by G_QQV15111__46__1 [QQV15111.1] or G_QQV11579__46__1 [QQV11579.1] or G_QQV12095__46__1 [QQV12095.1] or G_QQV12753__46__1 [QQV12753.1] or G_QQV14621__46__1 [QQV14621.1] or G_QQV14811__46__1 [QQV14811.1].
- H2O + Ubiquinone-8 + Pyruvate => Acetate + Ubiquinol-8 + CO2 in the cytoplasm. Pyruvate oxidase, encoded by G_QQV14228__46__1 [QQV14228.1].
- H+ + Ubiquinone-8 + NADPH => Ubiquinol-8 + NADP+ in the cytoplasm. NADPH Quinone Reductase (Ubiquinone-8), encoded by G_QQV16394__46__1 [QQV16394.1] or G_QQV11947__46__1 [QQV11947.1] or G_QQV16396__46__1 [QQV16396.1] or G_QQV16395__46__1 [QQV16395.1].
- ATP + Diphosphate => Inorganic triphosphate + ADP in the cytoplasm. Polyphosphate kinase, encoded by G_QQV13838__46__1 [QQV13838.1].
- Phosphate + ATP => ADP + Diphosphate in the cytoplasm. Polyphosphate kinase, encoded by G_QQV13838__46__1 [QQV13838.1].
- 2 O2 + Ubiquinol-8 => 2 H+ + 2 Superoxide anion + Ubiquinone-8 in the cytoplasm. Quinol monooxygenase (Ubiquinol-8), no gene assigned.
- 2 H+ [cytoplasm] + Ubiquinone-8 [cytoplasm] + Hydrogen [cytoplasm] => 2 H+ [periplasm] + Ubiquinol-8 [cytoplasm]. Hydrogenase (ubiquinone-8: 2 protons) (periplasm), encoded by G_QQV16384__46__1 [QQV16384.1] or G_QQV16384__46__1 [QQV16384.1].
- 4 H+ [cytoplasm] + Ubiquinone-8 [cytoplasm] + NADH [cytoplasm] => 3 H+ [periplasm] + NAD+ [cytoplasm] + Ubiquinol-8 [cytoplasm]. NADH dehydrogenase (ubiquinone-8 & 3 protons) (periplasm) (EC 1.6.5.3), encoded by G_QQV16501__46__1 [QQV16501.1].
- NAD+ + NADPH => NADP+ + NADH in the cytoplasm. NAD transhydrogenase (EC 1.6.1.3, 1.6.1.2, 1.6.1.1), encoded by G_QQV16884__46__1 [QQV16884.1] and G_QQV16885__46__1 [QQV16885.1] and G_QQV16886__46__1 [QQV16886.1].
- 2 H+ [cytoplasm] + Formate [periplasm] + Ubiquinone-8 [cytoplasm] => H+ [periplasm] + Ubiquinol-8 [cytoplasm] + CO2 [periplasm]. Formate dehydrogenase (quinone-8) (periplasm), encoded by G_QQV15413__46__1 [QQV15413.1] and (G_QQV15414__46__1 [QQV15414.1] or G_QQV15414__46__1 [QQV15414.1]) and G_QQV15415__46__1 [QQV15415.1].
- Crotonobetaine + ATP + CoA => ADP + Phosphate + Crotonobetainyl-CoA in the cytoplasm. Crotonobetaine-CoA Ligase, encoded by G_QQV12311__46__1 [QQV12311.1].
- L-Carnitinyl-CoA <=> H2O + Crotonobetainyl-CoA in the cytoplasm. Carnityl-CoA dehydratse (EC 4.2.1.149), encoded by G_QQV15978__46__1 [QQV15978.1].
- ATP + D-Carnitine + CoA => ADP + Phosphate + D-carnitinyl-CoA in the cytoplasm. D-Carnitine-CoA Ligase, encoded by G_QQV12311__46__1 [QQV12311.1].
- L-Carnitinyl-CoA <=> D-carnitinyl-CoA in the cytoplasm. Carnitine-CoA racemase (EC 5.1.1), encoded by G_QQV15978__46__1 [QQV15978.1].
- ATP + L-Carnitine + CoA => ADP + Phosphate + L-Carnitinyl-CoA in the cytoplasm. Carnitine-CoA Ligase, encoded by G_QQV12311__46__1 [QQV12311.1].
- H2O [periplasm] + D-Glucose [periplasm] + Ubiquinone-8 [cytoplasm] => H+ [periplasm] + D-Gluconate [periplasm] + Ubiquinol-8 [cytoplasm]. Glucose dehydrogenase (ubiquinone-8 as acceptor) (periplasm), encoded by G_QQV12082__46__1 [QQV12082.1].
- Ubiquinone-8 + D-Lactate => Ubiquinol-8 + Pyruvate in the cytoplasm. D-lactate dehydrogenase, encoded by G_QQV14367__46__1 [QQV14367.1].
- 4 H+ [cytoplasm] + 0.5 O2 [cytoplasm] + Ubiquinol-8 [cytoplasm] => 4 H+ [periplasm] + H2O [cytoplasm] + Ubiquinone-8 [cytoplasm]. Cytochrome oxidase bo3 (ubiquinol-8: 4 protons) (periplasm), encoded by (G_QQV14092__46__1 [QQV14092.1] or G_QQV14166__46__1 [QQV14166.1]) and (G_QQV14091__46__1 [QQV14091.1] or G_QQV14091__46__1 [QQV14091.1] or G_QQV14165__46__1 [QQV14165.1]) and (G_QQV14093__46__1 [QQV14093.1] or G_QQV14167__46__1 [QQV14167.1]) and (G_QQV14168__46__1 [QQV14168.1] or G_QQV14094__46__1 [QQV14094.1]).
- Ubiquinone-8 + Succinate => Ubiquinol-8 + Fumarate in the cytoplasm. Succinate dehydrogenase (irreversible), encoded by G_QQV16587__46__1 [QQV16587.1] and G_QQV16588__46__1 [QQV16588.1] and G_QQV16585__46__1 [QQV16585.1] and G_QQV16586__46__1 [QQV16586.1] and G_QQV16589__46__1 [QQV16589.1] and G_QQV14679__46__1 [QQV14679.1].
- 5 H+ + 3 NADH + Nitrite => 3 NAD+ + Ammonium + 2 H2O in the cytoplasm. Nitrite Reductase (NADH) (EC 1.7.1.4, 1.7.1.15), encoded by G_QQV14189__46__1 [QQV14189.1] and G_QQV14190__46__1 [QQV14190.1].
- 2 H+ [cytoplasm] + 2-Demethylmenaquinone 8 [cytoplasm] + Hydrogen [cytoplasm] => 2 H+ [periplasm] + 2-Demethylmenaquinol 8 [cytoplasm]. Hydrogenase (Demethylmenaquinone-8: 2 protons) (periplasm) (EC 1.18.99.1), encoded by G_QQV11599__46__1 [QQV11599.1].
- 2-Demethylmenaquinol 8 + Dimethyl sulfoxide => 2-Demethylmenaquinone 8 + H2O + Dimethyl sulfide in the cytoplasm. Dimethyl sulfoxide reductase (Demethylmenaquinol 8), encoded by G_QQV11599__46__1 [QQV11599.1] and G_QQV11600__46__1 [QQV11600.1] and G_QQV11601__46__1 [QQV11601.1].
- Glycerol 3-phosphate + 2-Demethylmenaquinone 8 => Dihydroxyacetone phosphate + 2-Demethylmenaquinol 8 in the cytoplasm. Glycerol-3-phosphate dehydrogenase (demethylmenaquinone-8) (EC 1.1.99.5), encoded by G_QQV14774__46__1 [QQV14774.1].
- H+ [periplasm] + Trimethylamine N-oxide [periplasm] + 2-Demethylmenaquinol 8 [cytoplasm] => H2O [periplasm] + Trimethylamine [periplasm] + 2-Demethylmenaquinone 8 [cytoplasm]. Trimethylamine N-oxide reductase (demethylmenaquinol 8) (periplasm), encoded by G_QQV11597__46__1 [QQV11597.1] and G_QQV11596__46__1 [QQV11596.1].
- Dimethyl sulfoxide [periplasm] + 2-Demethylmenaquinol 8 [cytoplasm] => H2O [periplasm] + Dimethyl sulfide [periplasm] + 2-Demethylmenaquinone 8 [cytoplasm]. Dimethyl sulfoxide reductase (Demethylmenaquinol 8) (periplasm), encoded by G_QQV11596__46__1 [QQV11596.1] and G_QQV11597__46__1 [QQV11597.1].